BbigeminaBOND (maureencarey/paradigm): Peptide metabolism
Organism: an organism or community that the file does not name
14 reactions.
The model file names no subsystems; reactions are grouped by the subsystem or pathway that their identifiers have in BiGG, VMH, KEGG or MetaCyc, so a group may be only a fragment of its pathway.

reaction | equation | compartment | EC | gene rule | PMID
ASNTYRTHRr: Metabolism (Formation/Degradation) of AsntyrThr | Asparaginyl-Tyrosyl-Threonine + 2 H2O → L-Asparagine + L-Threonine + L-Tyrosine | cytoplasm | - | - | -
ARGSERSERr: Metabolism (Formation/Degradation) of ArgSerSer | Arginyl-Seryl-Serine + 2 H2O → L-Arginine + 2 L-Serine | cytoplasm | - | - | -
LYSLYSLYSr: Metabolism (Formation/Degradation) of LysLysLys | 2 H2O + Lysyl-Lysyl-Lysine → 3 L-Lysine | cytoplasm | - | - | -
LEUPROARGr: Metabolism (Formation/Degradation) of LeuProArg | 2 H2O + Leucyl-Prolyl-Arginine → L-Arginine + L-Leucine + L-Proline | cytoplasm | - | - | -
PROPROPROr: Metabolism (Formation/Degradation) of ProProPro | 2 H2O + Prolyl-Prolyl-Proline → 3 L-Proline | cytoplasm | - | - | -
ALAASNLEUr: Metabolism (Formation/Degradation) of AlaAsnLeu | Alanyl-Asparaginyl-Leucine + 2 H2O → L-Alanine + L-Asparagine + L-Leucine | cytoplasm | - | - | -
LEULEUTRPr: Metabolism (Formation/Degradation) of LeuLeuTrp | 2 H2O + Leucyl-Leucyl-Tryptophan → 2 L-Leucine + L-Tryptophan | cytoplasm | - | - | -
VALHISASNr: Metabolism (Formation/Degradation) of ValHisAsn | 2 H2O + Valyl-Histidyl-Asparagine → L-Asparagine + L-Histidine + L-Valine | cytoplasm | - | - | -
VALLEUPHEr: Metabolism (Formation/Degradation) of ValLeuPhe | 2 H2O + Valyl-Leucyl-Phenylalanine → L-Leucine + L-Phenylalanine + L-Valine | cytoplasm | - | - | -
THRTHRARGr: Metabolism (Formation/Degradation) of ThrThrArg | 2 H2O + Threonyl-Threonyl-Arginine → L-Arginine + 2 L-Threonine | cytoplasm | - | - | -
HISLYSTHRr: Metabolism (Formation/Degradation) of HisLysThr | 2 H2O + Histidyl-Lysyl-Threonine → L-Histidine + L-Lysine + L-Threonine | cytoplasm | - | - | -
ILEASNHISr: Metabolism (Formation/Degradation) of IleAsnHis | 2 H2O + Isoleucyl-Asparaginyl-Histidine → L-Asparagine + L-Histidine + L-Isoleucine | cytoplasm | - | - | -
LEUASNASPr: Metabolism (Formation/Degradation) of LeuAsnAsp | 2 H2O + Leucyl-Asparaginyl-Aspartate → L-Asparagine + L-Aspartate + L-Leucine | cytoplasm | - | - | -
ILEPROLYSr: Metabolism (Formation/Degradation) of IleProLys | 2 H2O + Isolecyl-Prolyl-Lysine → L-Isoleucine + L-Lysine + L-Proline | cytoplasm | - | - | -